Reactions with no subsystem in an organism or community that the file does not name (part 10 of 12)
Subsystem of The Consensus Genome-Scale Metabolic Model of Yeast (hongzhonglu/digital_cell_course), a genome-scale metabolic model of an organism or community that the file does not name. It holds 1869 reactions and 389 genes.

- phosphatidate (1-16:1, 2-16:1) [endoplasmic reticulum membrane] ⇌ phosphatidate (1-16:1, 2-16:1) [mitochondrial membrane]. phosphatidate (1-16:1, 2-16:1) transport, ER membrane-mitochondrial membrane, no gene assigned.
- phosphatidate (1-16:1, 2-16:1) [endoplasmic reticulum membrane] ⇌ phosphatidate (1-16:1, 2-16:1) [Golgi membrane]. phosphatidate (1-16:1, 2-16:1) transport, ER membrane-Golgi membrane, no gene assigned.
- H2O + phosphatidate (1-16:1, 2-16:1) → phosphate + diglyceride (1-16:1, 2-16:1) in the Golgi membrane. PA phosphatase (1-16:1, 2-16:1), Golgi membrane (EC 3.1.3.-, 3.1.3.4), encoded by COBRAProtein229 [LPP1]. PMID 22345606.
- phosphatidate (1-16:1, 2-16:1) + ATP ⇌ ADP + 1,2-diacylglycerol 3-diphosphate (1-16:1, 2-16:1) in the Golgi membrane. PA kinase (1-16:1, 2-16:1), Golgi membrane, no gene assigned.
- H2O + 1,2-diacylglycerol 3-diphosphate (1-16:1, 2-16:1) → phosphate + phosphatidate (1-16:1, 2-16:1) + H+ in the Golgi membrane. DGPP phosphatase (1-16:1, 2-16:1), Golgi membrane (EC 3.1.3.-, 3.1.3.4), encoded by COBRAProtein229 [LPP1]. PMID 22345606.
- phosphatidate (1-16:1, 2-16:1) [endoplasmic reticulum membrane] ⇌ phosphatidate (1-16:1, 2-16:1) [vacuolar membrane]. phosphatidate (1-16:1, 2-16:1) transport, ER membrane-vacuolar membrane, no gene assigned.
- phosphatidate (1-16:1, 2-16:1) + ATP ⇌ ADP + 1,2-diacylglycerol 3-diphosphate (1-16:1, 2-16:1) in the vacuolar membrane. PA kinase (1-16:1, 2-16:1), vacuolar membrane, no gene assigned.
- phosphatidate (1-16:1, 2-16:1) [endoplasmic reticulum membrane] → 0.64487 phosphatidate backbone [endoplasmic reticulum membrane] + 0.508826 C16:1 chain [cytoplasm]. phosphatidate (1-16:1, 2-16:1) [endoplasmic reticulum membrane] SLIME rxn, no gene assigned. pseudo-reaction part of the SLIMEr formalism (PR #112); units in mg/gDWh
- phosphatidate (1-18:0, 2-16:1) [cell envelope] ⇌ phosphatidate (1-18:0, 2-16:1) [endoplasmic reticulum membrane]. phosphatidate (1-18:0, 2-16:1) transport, cell envelope-ER membrane, no gene assigned.
- phosphatidate (1-18:0, 2-16:1) [endoplasmic reticulum membrane] ⇌ phosphatidate (1-18:0, 2-16:1) [mitochondrial membrane]. phosphatidate (1-18:0, 2-16:1) transport, ER membrane-mitochondrial membrane, no gene assigned.
- phosphatidate (1-18:0, 2-16:1) [endoplasmic reticulum membrane] ⇌ phosphatidate (1-18:0, 2-16:1) [Golgi membrane]. phosphatidate (1-18:0, 2-16:1) transport, ER membrane-Golgi membrane, no gene assigned.
- H2O + phosphatidate (1-18:0, 2-16:1) → phosphate + diglyceride (1-18:0, 2-16:1) in the Golgi membrane. PA phosphatase (1-18:0, 2-16:1), Golgi membrane (EC 3.1.3.-, 3.1.3.4), encoded by COBRAProtein229 [LPP1]. PMID 22345606.
- phosphatidate (1-18:0, 2-16:1) + ATP ⇌ ADP + 1,2-diacylglycerol 3-diphosphate (1-18:0, 2-16:1) in the Golgi membrane. PA kinase (1-18:0, 2-16:1), Golgi membrane, no gene assigned.
- H2O + 1,2-diacylglycerol 3-diphosphate (1-18:0, 2-16:1) → phosphate + phosphatidate (1-18:0, 2-16:1) + H+ in the Golgi membrane. DGPP phosphatase (1-18:0, 2-16:1), Golgi membrane (EC 3.1.3.-, 3.1.3.4), encoded by COBRAProtein229 [LPP1]. PMID 22345606.
- phosphatidate (1-18:0, 2-16:1) [endoplasmic reticulum membrane] ⇌ phosphatidate (1-18:0, 2-16:1) [vacuolar membrane]. phosphatidate (1-18:0, 2-16:1) transport, ER membrane-vacuolar membrane, no gene assigned.
- phosphatidate (1-18:0, 2-16:1) + ATP ⇌ ADP + 1,2-diacylglycerol 3-diphosphate (1-18:0, 2-16:1) in the vacuolar membrane. PA kinase (1-18:0, 2-16:1), vacuolar membrane, no gene assigned.
- phosphatidate (1-18:0, 2-16:1) [endoplasmic reticulum membrane] → 0.67494 phosphatidate backbone [endoplasmic reticulum membrane] + 0.254413 C16:1 chain [cytoplasm] + 0.284483 C18:0 chain [cytoplasm]. phosphatidate (1-18:0, 2-16:1) [endoplasmic reticulum membrane] SLIME rxn, no gene assigned. pseudo-reaction part of the SLIMEr formalism (PR #112); units in mg/gDWh
- phosphatidate (1-18:1, 2-16:1) [cell envelope] ⇌ phosphatidate (1-18:1, 2-16:1) [endoplasmic reticulum membrane]. phosphatidate (1-18:1, 2-16:1) transport, cell envelope-ER membrane, no gene assigned.
- phosphatidate (1-18:1, 2-16:1) [endoplasmic reticulum membrane] ⇌ phosphatidate (1-18:1, 2-16:1) [mitochondrial membrane]. phosphatidate (1-18:1, 2-16:1) transport, ER membrane-mitochondrial membrane, no gene assigned.
- phosphatidate (1-18:1, 2-16:1) [endoplasmic reticulum membrane] ⇌ phosphatidate (1-18:1, 2-16:1) [Golgi membrane]. phosphatidate (1-18:1, 2-16:1) transport, ER membrane-Golgi membrane, no gene assigned.
- H2O + phosphatidate (1-18:1, 2-16:1) → phosphate + diglyceride (1-18:1, 2-16:1) in the Golgi membrane. PA phosphatase (1-18:1, 2-16:1), Golgi membrane (EC 3.1.3.-, 3.1.3.4), encoded by COBRAProtein229 [LPP1]. PMID 22345606.
- phosphatidate (1-18:1, 2-16:1) + ATP ⇌ ADP + 1,2-diacylglycerol 3-diphosphate (1-18:1, 2-16:1) in the Golgi membrane. PA kinase (1-18:1, 2-16:1), Golgi membrane, no gene assigned.
- H2O + 1,2-diacylglycerol 3-diphosphate (1-18:1, 2-16:1) → phosphate + phosphatidate (1-18:1, 2-16:1) + H+ in the Golgi membrane. DGPP phosphatase (1-18:1, 2-16:1), Golgi membrane (EC 3.1.3.-, 3.1.3.4), encoded by COBRAProtein229 [LPP1]. PMID 22345606.
- phosphatidate (1-18:1, 2-16:1) [endoplasmic reticulum membrane] ⇌ phosphatidate (1-18:1, 2-16:1) [vacuolar membrane]. phosphatidate (1-18:1, 2-16:1) transport, ER membrane-vacuolar membrane, no gene assigned.
- phosphatidate (1-18:1, 2-16:1) + ATP ⇌ ADP + 1,2-diacylglycerol 3-diphosphate (1-18:1, 2-16:1) in the vacuolar membrane. PA kinase (1-18:1, 2-16:1), vacuolar membrane, no gene assigned.
- phosphatidate (1-18:1, 2-16:1) [endoplasmic reticulum membrane] → 0.672924 phosphatidate backbone [endoplasmic reticulum membrane] + 0.254413 C16:1 chain [cytoplasm] + 0.282467 C18:1 chain [cytoplasm]. phosphatidate (1-18:1, 2-16:1) [endoplasmic reticulum membrane] SLIME rxn, no gene assigned. pseudo-reaction part of the SLIMEr formalism (PR #112); units in mg/gDWh
- 1-phosphatidyl-1D-myo-inositol 4-phosphate (1-16:0, 2-16:1) [cell envelope] ⇌ 1-phosphatidyl-1D-myo-inositol 4-phosphate (1-16:0, 2-16:1) [endoplasmic reticulum membrane]. 1-phosphatidyl-1D-myo-inositol 4-phosphate (1-16:0, 2-16:1) transport, cell envelope-ER membrane, no gene assigned.
- 1-phosphatidyl-1D-myo-inositol 4-phosphate (1-16:1, 2-16:1) [cell envelope] ⇌ 1-phosphatidyl-1D-myo-inositol 4-phosphate (1-16:1, 2-16:1) [endoplasmic reticulum membrane]. 1-phosphatidyl-1D-myo-inositol 4-phosphate (1-16:1, 2-16:1) transport, cell envelope-ER membrane, no gene assigned.
- 1-phosphatidyl-1D-myo-inositol 4-phosphate (1-18:0, 2-16:1) [cell envelope] ⇌ 1-phosphatidyl-1D-myo-inositol 4-phosphate (1-18:0, 2-16:1) [endoplasmic reticulum membrane]. 1-phosphatidyl-1D-myo-inositol 4-phosphate (1-18:0, 2-16:1) transport, cell envelope-ER membrane, no gene assigned.
- 1-phosphatidyl-1D-myo-inositol 4-phosphate (1-18:1, 2-16:1) [cell envelope] ⇌ 1-phosphatidyl-1D-myo-inositol 4-phosphate (1-18:1, 2-16:1) [endoplasmic reticulum membrane]. 1-phosphatidyl-1D-myo-inositol 4-phosphate (1-18:1, 2-16:1) transport, cell envelope-ER membrane, no gene assigned.
- 1-phosphatidyl-1D-myo-inositol 4-phosphate (1-16:0, 2-18:1) [cell envelope] ⇌ 1-phosphatidyl-1D-myo-inositol 4-phosphate (1-16:0, 2-18:1) [endoplasmic reticulum membrane]. 1-phosphatidyl-1D-myo-inositol 4-phosphate (1-16:0, 2-18:1) transport, cell envelope-ER membrane, no gene assigned.
- 1-phosphatidyl-1D-myo-inositol 4-phosphate (1-16:1, 2-18:1) [cell envelope] ⇌ 1-phosphatidyl-1D-myo-inositol 4-phosphate (1-16:1, 2-18:1) [endoplasmic reticulum membrane]. 1-phosphatidyl-1D-myo-inositol 4-phosphate (1-16:1, 2-18:1) transport, cell envelope-ER membrane, no gene assigned.
- 1-phosphatidyl-1D-myo-inositol 4-phosphate (1-18:0, 2-18:1) [cell envelope] ⇌ 1-phosphatidyl-1D-myo-inositol 4-phosphate (1-18:0, 2-18:1) [endoplasmic reticulum membrane]. 1-phosphatidyl-1D-myo-inositol 4-phosphate (1-18:0, 2-18:1) transport, cell envelope-ER membrane, no gene assigned.
- 1-phosphatidyl-1D-myo-inositol 4-phosphate (1-18:1, 2-18:1) [cell envelope] ⇌ 1-phosphatidyl-1D-myo-inositol 4-phosphate (1-18:1, 2-18:1) [endoplasmic reticulum membrane]. 1-phosphatidyl-1D-myo-inositol 4-phosphate (1-18:1, 2-18:1) transport, cell envelope-ER membrane, no gene assigned.
- 1-phosphatidyl-1D-myo-inositol 4,5-bisphosphate (1-16:0, 2-16:1) [cell envelope] ⇌ 1-phosphatidyl-1D-myo-inositol 4,5-bisphosphate (1-16:0, 2-16:1) [endoplasmic reticulum membrane]. 1-phosphatidyl-1D-myo-inositol 4,5-bisphosphate (1-16:0, 2-16:1) transport, cell envelope-ER membrane, no gene assigned.
- 1-phosphatidyl-1D-myo-inositol 4,5-bisphosphate (1-16:1, 2-16:1) [cell envelope] ⇌ 1-phosphatidyl-1D-myo-inositol 4,5-bisphosphate (1-16:1, 2-16:1) [endoplasmic reticulum membrane]. 1-phosphatidyl-1D-myo-inositol 4,5-bisphosphate (1-16:1, 2-16:1) transport, cell envelope-ER membrane, no gene assigned.
- 1-phosphatidyl-1D-myo-inositol 4,5-bisphosphate (1-18:0, 2-16:1) [cell envelope] ⇌ 1-phosphatidyl-1D-myo-inositol 4,5-bisphosphate (1-18:0, 2-16:1) [endoplasmic reticulum membrane]. 1-phosphatidyl-1D-myo-inositol 4,5-bisphosphate (1-18:0, 2-16:1) transport, cell envelope-ER membrane, no gene assigned.
- 1-phosphatidyl-1D-myo-inositol 4,5-bisphosphate (1-18:1, 2-16:1) [cell envelope] ⇌ 1-phosphatidyl-1D-myo-inositol 4,5-bisphosphate (1-18:1, 2-16:1) [endoplasmic reticulum membrane]. 1-phosphatidyl-1D-myo-inositol 4,5-bisphosphate (1-18:1, 2-16:1) transport, cell envelope-ER membrane, no gene assigned.
- 1-phosphatidyl-1D-myo-inositol 4,5-bisphosphate (1-16:0, 2-18:1) [cell envelope] ⇌ 1-phosphatidyl-1D-myo-inositol 4,5-bisphosphate (1-16:0, 2-18:1) [endoplasmic reticulum membrane]. 1-phosphatidyl-1D-myo-inositol 4,5-bisphosphate (1-16:0, 2-18:1) transport, cell envelope-ER membrane, no gene assigned.
- 1-phosphatidyl-1D-myo-inositol 4,5-bisphosphate (1-16:1, 2-18:1) [cell envelope] ⇌ 1-phosphatidyl-1D-myo-inositol 4,5-bisphosphate (1-16:1, 2-18:1) [endoplasmic reticulum membrane]. 1-phosphatidyl-1D-myo-inositol 4,5-bisphosphate (1-16:1, 2-18:1) transport, cell envelope-ER membrane, no gene assigned.
- 1-phosphatidyl-1D-myo-inositol 4,5-bisphosphate (1-18:0, 2-18:1) [cell envelope] ⇌ 1-phosphatidyl-1D-myo-inositol 4,5-bisphosphate (1-18:0, 2-18:1) [endoplasmic reticulum membrane]. 1-phosphatidyl-1D-myo-inositol 4,5-bisphosphate (1-18:0, 2-18:1) transport, cell envelope-ER membrane, no gene assigned.
- 1-phosphatidyl-1D-myo-inositol 4,5-bisphosphate (1-18:1, 2-18:1) [cell envelope] ⇌ 1-phosphatidyl-1D-myo-inositol 4,5-bisphosphate (1-18:1, 2-18:1) [endoplasmic reticulum membrane]. 1-phosphatidyl-1D-myo-inositol 4,5-bisphosphate (1-18:1, 2-18:1) transport, cell envelope-ER membrane, no gene assigned.
- zymosteryl palmitoleate [endoplasmic reticulum membrane] ⇌ zymosteryl palmitoleate [cell envelope]. zymosteryl palmitoleate transport, ER membrane-cell envelope, no gene assigned.
- H2O + zymosteryl palmitoleate → H+ + zymosterol + palmitoleate in the cell envelope. zymosteryl ester hydrolase (16:1), cell envelope (EC 3.1.1.13), encoded by COBRAProtein585 [YEH2]. PMID 15632184.
- zymosteryl oleate [endoplasmic reticulum membrane] ⇌ zymosteryl oleate [cell envelope]. zymosteryl oleate transport, ER membrane-cell envelope, no gene assigned.
- H2O + zymosteryl oleate → H+ + zymosterol + oleate in the cell envelope. zymosteryl ester hydrolase (18:1), cell envelope (EC 3.1.1.13), encoded by COBRAProtein585 [YEH2]. PMID 15632184.
- phosphate [endoplasmic reticulum] → phosphate [endoplasmic reticulum membrane]. phosphate transport, ER-ER membrane, no gene assigned.
- 1-phosphatidyl-1D-myo-inositol 3,5-bisphosphate (1-16:0, 2-16:1) [vacuolar membrane] ⇌ 1-phosphatidyl-1D-myo-inositol 3,5-bisphosphate (1-16:0, 2-16:1) [cell envelope]. 1-phosphatidyl-1D-myo-inositol 3,5-bisphosphate (1-16:0, 2-16:1) transport, vacuolar membrane-cell envelope, no gene assigned.
- 1-phosphatidyl-1D-myo-inositol 3,5-bisphosphate (1-16:1, 2-16:1) [vacuolar membrane] ⇌ 1-phosphatidyl-1D-myo-inositol 3,5-bisphosphate (1-16:1, 2-16:1) [cell envelope]. 1-phosphatidyl-1D-myo-inositol 3,5-bisphosphate (1-16:1, 2-16:1) transport, vacuolar membrane-cell envelope, no gene assigned.
- 1-phosphatidyl-1D-myo-inositol 3,5-bisphosphate (1-18:0, 2-16:1) [vacuolar membrane] ⇌ 1-phosphatidyl-1D-myo-inositol 3,5-bisphosphate (1-18:0, 2-16:1) [cell envelope]. 1-phosphatidyl-1D-myo-inositol 3,5-bisphosphate (1-18:0, 2-16:1) transport, vacuolar membrane-cell envelope, no gene assigned.
- 1-phosphatidyl-1D-myo-inositol 3,5-bisphosphate (1-18:1, 2-16:1) [vacuolar membrane] ⇌ 1-phosphatidyl-1D-myo-inositol 3,5-bisphosphate (1-18:1, 2-16:1) [cell envelope]. 1-phosphatidyl-1D-myo-inositol 3,5-bisphosphate (1-18:1, 2-16:1) transport, vacuolar membrane-cell envelope, no gene assigned.
- 1-phosphatidyl-1D-myo-inositol 3,5-bisphosphate (1-16:0, 2-18:1) [vacuolar membrane] ⇌ 1-phosphatidyl-1D-myo-inositol 3,5-bisphosphate (1-16:0, 2-18:1) [cell envelope]. 1-phosphatidyl-1D-myo-inositol 3,5-bisphosphate (1-16:0, 2-18:1) transport, vacuolar membrane-cell envelope, no gene assigned.
- 1-phosphatidyl-1D-myo-inositol 3,5-bisphosphate (1-16:1, 2-18:1) [vacuolar membrane] ⇌ 1-phosphatidyl-1D-myo-inositol 3,5-bisphosphate (1-16:1, 2-18:1) [cell envelope]. 1-phosphatidyl-1D-myo-inositol 3,5-bisphosphate (1-16:1, 2-18:1) transport, vacuolar membrane-cell envelope, no gene assigned.
- 1-phosphatidyl-1D-myo-inositol 3,5-bisphosphate (1-18:0, 2-18:1) [vacuolar membrane] ⇌ 1-phosphatidyl-1D-myo-inositol 3,5-bisphosphate (1-18:0, 2-18:1) [cell envelope]. 1-phosphatidyl-1D-myo-inositol 3,5-bisphosphate (1-18:0, 2-18:1) transport, vacuolar membrane-cell envelope, no gene assigned.
- 1-phosphatidyl-1D-myo-inositol 3,5-bisphosphate (1-18:1, 2-18:1) [vacuolar membrane] ⇌ 1-phosphatidyl-1D-myo-inositol 3,5-bisphosphate (1-18:1, 2-18:1) [cell envelope]. 1-phosphatidyl-1D-myo-inositol 3,5-bisphosphate (1-18:1, 2-18:1) transport, vacuolar membrane-cell envelope, no gene assigned.
- H+ [mitochondrion] ⇌ H+ [mitochondrial membrane]. H+ transport, mitochondrion-mitochondrial membrane, no gene assigned.
- CMP [mitochondrion] ⇌ CMP [mitochondrial membrane]. CMP transport, mitochondrion-mitochondrial membrane, no gene assigned.
- phosphate [mitochondrion] ⇌ phosphate [mitochondrial membrane]. phosphate transport, mitochondrion-mitochondrial membrane, no gene assigned.
- diphosphate [mitochondrion] ⇌ diphosphate [mitochondrial membrane]. diphosphate transport, mitochondrion-mitochondrial membrane, no gene assigned.
- ATP + H2O → ADP + H+ + phosphate in the cytoplasm. non-growth associated maintenance reaction, no gene assigned.
- 0.527012 Ala-tRNA(Ala) + 0.184592 Arg-tRNA(Arg) + 0.11682 Asn-tRNA(Asn) + 0.341731 Asp-tRNA(Asp) + 0.00758126 Cys-tRNA(Cys) + 0.12107 Gln-tRNA(Gln) + 0.34667 Glu-tRNA(Glu) + 0.333575 Gly-tRNA(Gly) + 0.0761572 His-tRNA(His) + 0.22135 Ile-tRNA(Ile) + 0.340467 Leu-tRNA(Leu) + 0.328751 Lys-tRNA(Lys) + 0.0582379 Met-tRNA(Met) + 0.153808 Phe-tRNA(Phe) + 0.189187 Pro-tRNA(Pro) + 0.212964 Ser-tRNA(Ser) + 0.219857 Thr-tRNA(Thr) + 0.0326224 Trp-tRNA(Trp) + 0.117165 Tyr-tRNA(Tyr) + 0.30394 Val-tRNA(Val) → 0.527012 tRNA(Ala) + 0.184592 tRNA(Arg) + 0.11682 tRNA(Asn) + 0.341731 tRNA(Asp) + 0.00758126 tRNA(Cys) + 0.12107 tRNA(Gln) + 0.34667 tRNA(Glu) + 0.333575 tRNA(Gly) + 0.0761572 tRNA(His) + 0.22135 tRNA(Ile) + 0.340467 tRNA(Leu) + 0.328751 tRNA(Lys) + 0.0582379 tRNA(Met) + 0.153808 tRNA(Phe) + 0.189187 tRNA(Pro) + 0.212964 tRNA(Ser) + 0.219857 tRNA(Thr) + 0.0326224 tRNA(Trp) + 0.117165 tRNA(Tyr) + 0.30394 tRNA(Val) + protein in the cytoplasm. protein pseudoreaction, no gene assigned.
- Arg-tRNA(Arg) + Protein ⇌ H+ + tRNA(Arg) + L-Arginyl-protein in the cytoplasm. L-arginyl-tRNA(Arg):protein arginyltransferase (EC 2.3.2.8), encoded by COBRAProtein1066 [ATE1]. added after new annotation (PR #142)
- H2O + D-tyrosyl-tRNA(Tyr) ⇌ H+ + tRNA(Tyr) + D-tyrosine in the cytoplasm. D-aminoacyl-tRNA deacylase (DTD) (EC 3.1.1.96) (D-tyrosyl-tRNA(Tyr) deacylase) (Gly-tRNA(Ala) deacylase) (EC 3.1.1.-), encoded by COBRAProtein1041 [DTD1]. added after new annotation (PR #142)
- ceramide-1 (C24) [Golgi] → 0.652142 ceramide backbone [Golgi] + 0.284483 C18:0 chain [cytoplasm] + 0.368644 C24:0 chain [cytoplasm]. ceramide-1 (C24) [Golgi] SLIME rxn, no gene assigned. pseudo-reaction part of the SLIMEr formalism (PR #112); units in mg/gDWh
- ceramide-1 (C26) [Golgi] → 0.680196 ceramide backbone [Golgi] + 0.284483 C18:0 chain [cytoplasm] + 0.396698 C26:0 chain [cytoplasm]. ceramide-1 (C26) [Golgi] SLIME rxn, no gene assigned. pseudo-reaction part of the SLIMEr formalism (PR #112); units in mg/gDWh
- ceramide-2 (C24) [Golgi] → 0.668141 ceramide backbone [Golgi] + 0.284483 C18:0 chain [cytoplasm] + 0.368644 C24:0 chain [cytoplasm]. ceramide-2 (C24) [Golgi] SLIME rxn, no gene assigned. pseudo-reaction part of the SLIMEr formalism (PR #112); units in mg/gDWh
- ceramide-2 (C26) [Golgi] → 0.696195 ceramide backbone [Golgi] + 0.284483 C18:0 chain [cytoplasm] + 0.396698 C26:0 chain [cytoplasm]. ceramide-2 (C26) [Golgi] SLIME rxn, no gene assigned. pseudo-reaction part of the SLIMEr formalism (PR #112); units in mg/gDWh
- ceramide-4 (C24) [Golgi] → 0.70014 ceramide backbone [Golgi] + 0.284483 C18:0 chain [cytoplasm] + 0.368644 C24:0 chain [cytoplasm]. ceramide-4 (C24) [Golgi] SLIME rxn, no gene assigned. pseudo-reaction part of the SLIMEr formalism (PR #112); units in mg/gDWh
- ceramide-4 (C26) [Golgi] → 0.728194 ceramide backbone [Golgi] + 0.284483 C18:0 chain [cytoplasm] + 0.396698 C26:0 chain [cytoplasm]. ceramide-4 (C26) [Golgi] SLIME rxn, no gene assigned. pseudo-reaction part of the SLIMEr formalism (PR #112); units in mg/gDWh
- phytosphingosine [endoplasmic reticulum] → 0.317513 long-chain base backbone [endoplasmic reticulum] + 0.284483 C18:0 chain [cytoplasm]. phytosphingosine [endoplasmic reticulum] SLIME rxn, no gene assigned. pseudo-reaction part of the SLIMEr formalism (PR #112); units in mg/gDWh
- long-chain base backbone [endoplasmic reticulum] → long-chain base backbone [cytoplasm]. long-chain base transport, no gene assigned. pseudo-reaction part of the SLIMEr formalism (PR #112); units in mg/gDWh
- phytosphingosine 1-phosphate [endoplasmic reticulum] → 0.397493 long-chain base phosphate backbone [endoplasmic reticulum] + 0.284483 C18:0 chain [cytoplasm]. phytosphingosine 1-phosphate [endoplasmic reticulum] SLIME rxn, no gene assigned. pseudo-reaction part of the SLIMEr formalism (PR #112); units in mg/gDWh
- long-chain base phosphate backbone [endoplasmic reticulum] → long-chain base phosphate backbone [cytoplasm]. long-chain base phosphate transport, no gene assigned. pseudo-reaction part of the SLIMEr formalism (PR #112); units in mg/gDWh
- sphinganine [endoplasmic reticulum] → 0.302521 long-chain base backbone [endoplasmic reticulum] + 0.284483 C18:0 chain [cytoplasm]. sphinganine [endoplasmic reticulum] SLIME rxn, no gene assigned. pseudo-reaction part of the SLIMEr formalism (PR #112); units in mg/gDWh
- sphinganine 1-phosphate [endoplasmic reticulum] → 0.380485 long-chain base phosphate backbone [endoplasmic reticulum] + 0.284483 C18:0 chain [cytoplasm]. sphinganine 1-phosphate [endoplasmic reticulum] SLIME rxn, no gene assigned. pseudo-reaction part of the SLIMEr formalism (PR #112); units in mg/gDWh
- sn-2-acyl-1-lysophosphatidylinositol (16:1) [endoplasmic reticulum membrane] → 0.564567 sn-2-acyl-1-lysophosphatidylinositol backbone [endoplasmic reticulum membrane] + 0.254413 C16:1 chain [cytoplasm]. sn-2-acyl-1-lysophosphatidylinositol (16:1) [endoplasmic reticulum membrane] SLIME rxn, no gene assigned. pseudo-reaction part of the SLIMEr formalism (PR #112); units in mg/gDWh
- sn-2-acyl-1-lysophosphatidylinositol backbone [endoplasmic reticulum membrane] → sn-2-acyl-1-lysophosphatidylinositol backbone [cytoplasm]. sn-2-acyl-1-lysophosphatidylinositol transport, no gene assigned. pseudo-reaction part of the SLIMEr formalism (PR #112); units in mg/gDWh
- sn-2-acyl-1-lysophosphatidylinositol (18:1) [endoplasmic reticulum membrane] → 0.592621 sn-2-acyl-1-lysophosphatidylinositol backbone [endoplasmic reticulum membrane] + 0.282467 C18:1 chain [cytoplasm]. sn-2-acyl-1-lysophosphatidylinositol (18:1) [endoplasmic reticulum membrane] SLIME rxn, no gene assigned. pseudo-reaction part of the SLIMEr formalism (PR #112); units in mg/gDWh
- phosphatidylglycerol (1-16:0, 2-16:1) [mitochondrial membrane] → 0.720965 phosphatidylglycerol backbone [mitochondrial membrane] + 0.256429 C16:0 chain [cytoplasm] + 0.254413 C16:1 chain [cytoplasm]. phosphatidylglycerol (1-16:0, 2-16:1) [mitochondrial membrane] SLIME rxn, no gene assigned. pseudo-reaction part of the SLIMEr formalism (PR #112); units in mg/gDWh
- phosphatidylglycerol backbone [mitochondrial membrane] → phosphatidylglycerol backbone [cytoplasm]. phosphatidylglycerol transport, no gene assigned. pseudo-reaction part of the SLIMEr formalism (PR #112); units in mg/gDWh
- phosphatidylglycerol (1-16:1, 2-16:1) [mitochondrial membrane] → 0.71895 phosphatidylglycerol backbone [mitochondrial membrane] + 0.508826 C16:1 chain [cytoplasm]. phosphatidylglycerol (1-16:1, 2-16:1) [mitochondrial membrane] SLIME rxn, no gene assigned. pseudo-reaction part of the SLIMEr formalism (PR #112); units in mg/gDWh
- phosphatidylglycerol (1-18:0, 2-16:1) [mitochondrial membrane] → 0.749019 phosphatidylglycerol backbone [mitochondrial membrane] + 0.254413 C16:1 chain [cytoplasm] + 0.284483 C18:0 chain [cytoplasm]. phosphatidylglycerol (1-18:0, 2-16:1) [mitochondrial membrane] SLIME rxn, no gene assigned. pseudo-reaction part of the SLIMEr formalism (PR #112); units in mg/gDWh
- phosphatidylglycerol (1-18:1, 2-16:1) [mitochondrial membrane] → 0.747003 phosphatidylglycerol backbone [mitochondrial membrane] + 0.254413 C16:1 chain [cytoplasm] + 0.282467 C18:1 chain [cytoplasm]. phosphatidylglycerol (1-18:1, 2-16:1) [mitochondrial membrane] SLIME rxn, no gene assigned. pseudo-reaction part of the SLIMEr formalism (PR #112); units in mg/gDWh
- phosphatidylglycerol (1-16:0, 2-18:1) [mitochondrial membrane] → 0.749019 phosphatidylglycerol backbone [mitochondrial membrane] + 0.256429 C16:0 chain [cytoplasm] + 0.282467 C18:1 chain [cytoplasm]. phosphatidylglycerol (1-16:0, 2-18:1) [mitochondrial membrane] SLIME rxn, no gene assigned. pseudo-reaction part of the SLIMEr formalism (PR #112); units in mg/gDWh
- phosphatidylglycerol (1-16:1, 2-18:1) [mitochondrial membrane] → 0.747003 phosphatidylglycerol backbone [mitochondrial membrane] + 0.254413 C16:1 chain [cytoplasm] + 0.282467 C18:1 chain [cytoplasm]. phosphatidylglycerol (1-16:1, 2-18:1) [mitochondrial membrane] SLIME rxn, no gene assigned. pseudo-reaction part of the SLIMEr formalism (PR #112); units in mg/gDWh
- cardiolipin (1-16:0, 2-16:1, 3-16:0, 4-16:1) [mitochondrial membrane] → 1.35185 cardiolipin backbone [mitochondrial membrane] + 0.512858 C16:0 chain [cytoplasm] + 0.508826 C16:1 chain [cytoplasm]. cardiolipin (1-16:0, 2-16:1, 3-16:0, 4-16:1) [mitochondrial membrane] SLIME rxn, no gene assigned. pseudo-reaction part of the SLIMEr formalism (PR #112); units in mg/gDWh
- cardiolipin backbone [mitochondrial membrane] → cardiolipin backbone [cytoplasm]. cardiolipin transport, no gene assigned. pseudo-reaction part of the SLIMEr formalism (PR #112); units in mg/gDWh
- cardiolipin (1-16:0, 2-16:1, 3-16:1, 4-16:1) [mitochondrial membrane] → 1.34782 cardiolipin backbone [mitochondrial membrane] + 0.256429 C16:0 chain [cytoplasm] + 0.763239 C16:1 chain [cytoplasm]. cardiolipin (1-16:0, 2-16:1, 3-16:1, 4-16:1) [mitochondrial membrane] SLIME rxn, no gene assigned. pseudo-reaction part of the SLIMEr formalism (PR #112); units in mg/gDWh
- cardiolipin (1-16:0, 2-16:1, 3-18:0, 4-16:1) [mitochondrial membrane] → 1.37991 cardiolipin backbone [mitochondrial membrane] + 0.256429 C16:0 chain [cytoplasm] + 0.508826 C16:1 chain [cytoplasm] + 0.284483 C18:0 chain [cytoplasm]. cardiolipin (1-16:0, 2-16:1, 3-18:0, 4-16:1) [mitochondrial membrane] SLIME rxn, no gene assigned. pseudo-reaction part of the SLIMEr formalism (PR #112); units in mg/gDWh
- cardiolipin (1-16:0, 2-16:1, 3-18:1, 4-16:1) [mitochondrial membrane] → 1.37587 cardiolipin backbone [mitochondrial membrane] + 0.256429 C16:0 chain [cytoplasm] + 0.508826 C16:1 chain [cytoplasm] + 0.282467 C18:1 chain [cytoplasm]. cardiolipin (1-16:0, 2-16:1, 3-18:1, 4-16:1) [mitochondrial membrane] SLIME rxn, no gene assigned. pseudo-reaction part of the SLIMEr formalism (PR #112); units in mg/gDWh
- cardiolipin (1-16:0, 2-16:1, 3-16:0, 4-18:1) [mitochondrial membrane] → 1.37991 cardiolipin backbone [mitochondrial membrane] + 0.512858 C16:0 chain [cytoplasm] + 0.254413 C16:1 chain [cytoplasm] + 0.282467 C18:1 chain [cytoplasm]. cardiolipin (1-16:0, 2-16:1, 3-16:0, 4-18:1) [mitochondrial membrane] SLIME rxn, no gene assigned. pseudo-reaction part of the SLIMEr formalism (PR #112); units in mg/gDWh
- cardiolipin (1-16:0, 2-16:1, 3-16:1, 4-18:1) [mitochondrial membrane] → 1.37587 cardiolipin backbone [mitochondrial membrane] + 0.256429 C16:0 chain [cytoplasm] + 0.508826 C16:1 chain [cytoplasm] + 0.282467 C18:1 chain [cytoplasm]. cardiolipin (1-16:0, 2-16:1, 3-16:1, 4-18:1) [mitochondrial membrane] SLIME rxn, no gene assigned. pseudo-reaction part of the SLIMEr formalism (PR #112); units in mg/gDWh
- cardiolipin (1-16:1, 2-16:1, 3-16:0, 4-16:1) [mitochondrial membrane] → 1.34984 cardiolipin backbone [mitochondrial membrane] + 0.256429 C16:0 chain [cytoplasm] + 0.763239 C16:1 chain [cytoplasm]. cardiolipin (1-16:1, 2-16:1, 3-16:0, 4-16:1) [mitochondrial membrane] SLIME rxn, no gene assigned. pseudo-reaction part of the SLIMEr formalism (PR #112); units in mg/gDWh
- cardiolipin (1-16:1, 2-16:1, 3-16:1, 4-16:1) [mitochondrial membrane] → 1.3458 cardiolipin backbone [mitochondrial membrane] + 1.01765 C16:1 chain [cytoplasm]. cardiolipin (1-16:1, 2-16:1, 3-16:1, 4-16:1) [mitochondrial membrane] SLIME rxn, no gene assigned. pseudo-reaction part of the SLIMEr formalism (PR #112); units in mg/gDWh
- cardiolipin (1-16:1, 2-16:1, 3-18:0, 4-16:1) [mitochondrial membrane] → 1.37789 cardiolipin backbone [mitochondrial membrane] + 0.763239 C16:1 chain [cytoplasm] + 0.284483 C18:0 chain [cytoplasm]. cardiolipin (1-16:1, 2-16:1, 3-18:0, 4-16:1) [mitochondrial membrane] SLIME rxn, no gene assigned. pseudo-reaction part of the SLIMEr formalism (PR #112); units in mg/gDWh
- cardiolipin (1-16:1, 2-16:1, 3-18:1, 4-16:1) [mitochondrial membrane] → 1.37386 cardiolipin backbone [mitochondrial membrane] + 0.763239 C16:1 chain [cytoplasm] + 0.282467 C18:1 chain [cytoplasm]. cardiolipin (1-16:1, 2-16:1, 3-18:1, 4-16:1) [mitochondrial membrane] SLIME rxn, no gene assigned. pseudo-reaction part of the SLIMEr formalism (PR #112); units in mg/gDWh
- cardiolipin (1-16:1, 2-16:1, 3-16:0, 4-18:1) [mitochondrial membrane] → 1.37789 cardiolipin backbone [mitochondrial membrane] + 0.256429 C16:0 chain [cytoplasm] + 0.508826 C16:1 chain [cytoplasm] + 0.282467 C18:1 chain [cytoplasm]. cardiolipin (1-16:1, 2-16:1, 3-16:0, 4-18:1) [mitochondrial membrane] SLIME rxn, no gene assigned. pseudo-reaction part of the SLIMEr formalism (PR #112); units in mg/gDWh
- cardiolipin (1-16:1, 2-16:1, 3-16:1, 4-18:1) [mitochondrial membrane] → 1.37386 cardiolipin backbone [mitochondrial membrane] + 0.763239 C16:1 chain [cytoplasm] + 0.282467 C18:1 chain [cytoplasm]. cardiolipin (1-16:1, 2-16:1, 3-16:1, 4-18:1) [mitochondrial membrane] SLIME rxn, no gene assigned. pseudo-reaction part of the SLIMEr formalism (PR #112); units in mg/gDWh
- cardiolipin (1-18:0, 2-16:1, 3-16:0, 4-16:1) [mitochondrial membrane] → 1.37991 cardiolipin backbone [mitochondrial membrane] + 0.256429 C16:0 chain [cytoplasm] + 0.508826 C16:1 chain [cytoplasm] + 0.284483 C18:0 chain [cytoplasm]. cardiolipin (1-18:0, 2-16:1, 3-16:0, 4-16:1) [mitochondrial membrane] SLIME rxn, no gene assigned. pseudo-reaction part of the SLIMEr formalism (PR #112); units in mg/gDWh
- cardiolipin (1-18:0, 2-16:1, 3-16:1, 4-16:1) [mitochondrial membrane] → 1.37587 cardiolipin backbone [mitochondrial membrane] + 0.763239 C16:1 chain [cytoplasm] + 0.284483 C18:0 chain [cytoplasm]. cardiolipin (1-18:0, 2-16:1, 3-16:1, 4-16:1) [mitochondrial membrane] SLIME rxn, no gene assigned. pseudo-reaction part of the SLIMEr formalism (PR #112); units in mg/gDWh
- cardiolipin (1-18:0, 2-16:1, 3-18:0, 4-16:1) [mitochondrial membrane] → 1.40796 cardiolipin backbone [mitochondrial membrane] + 0.508826 C16:1 chain [cytoplasm] + 0.568965 C18:0 chain [cytoplasm]. cardiolipin (1-18:0, 2-16:1, 3-18:0, 4-16:1) [mitochondrial membrane] SLIME rxn, no gene assigned. pseudo-reaction part of the SLIMEr formalism (PR #112); units in mg/gDWh
- cardiolipin (1-18:0, 2-16:1, 3-18:1, 4-16:1) [mitochondrial membrane] → 1.40393 cardiolipin backbone [mitochondrial membrane] + 0.508826 C16:1 chain [cytoplasm] + 0.284483 C18:0 chain [cytoplasm] + 0.282467 C18:1 chain [cytoplasm]. cardiolipin (1-18:0, 2-16:1, 3-18:1, 4-16:1) [mitochondrial membrane] SLIME rxn, no gene assigned. pseudo-reaction part of the SLIMEr formalism (PR #112); units in mg/gDWh
- cardiolipin (1-18:0, 2-16:1, 3-16:0, 4-18:1) [mitochondrial membrane] → 1.40796 cardiolipin backbone [mitochondrial membrane] + 0.256429 C16:0 chain [cytoplasm] + 0.254413 C16:1 chain [cytoplasm] + 0.284483 C18:0 chain [cytoplasm] + 0.282467 C18:1 chain [cytoplasm]. cardiolipin (1-18:0, 2-16:1, 3-16:0, 4-18:1) [mitochondrial membrane] SLIME rxn, no gene assigned. pseudo-reaction part of the SLIMEr formalism (PR #112); units in mg/gDWh
- cardiolipin (1-18:0, 2-16:1, 3-16:1, 4-18:1) [mitochondrial membrane] → 1.40393 cardiolipin backbone [mitochondrial membrane] + 0.508826 C16:1 chain [cytoplasm] + 0.284483 C18:0 chain [cytoplasm] + 0.282467 C18:1 chain [cytoplasm]. cardiolipin (1-18:0, 2-16:1, 3-16:1, 4-18:1) [mitochondrial membrane] SLIME rxn, no gene assigned. pseudo-reaction part of the SLIMEr formalism (PR #112); units in mg/gDWh
- cardiolipin (1-18:1, 2-16:1, 3-16:0, 4-16:1) [mitochondrial membrane] → 1.37789 cardiolipin backbone [mitochondrial membrane] + 0.256429 C16:0 chain [cytoplasm] + 0.508826 C16:1 chain [cytoplasm] + 0.282467 C18:1 chain [cytoplasm]. cardiolipin (1-18:1, 2-16:1, 3-16:0, 4-16:1) [mitochondrial membrane] SLIME rxn, no gene assigned. pseudo-reaction part of the SLIMEr formalism (PR #112); units in mg/gDWh
- cardiolipin (1-18:1, 2-16:1, 3-16:1, 4-16:1) [mitochondrial membrane] → 1.37386 cardiolipin backbone [mitochondrial membrane] + 0.763239 C16:1 chain [cytoplasm] + 0.282467 C18:1 chain [cytoplasm]. cardiolipin (1-18:1, 2-16:1, 3-16:1, 4-16:1) [mitochondrial membrane] SLIME rxn, no gene assigned. pseudo-reaction part of the SLIMEr formalism (PR #112); units in mg/gDWh
- cardiolipin (1-18:1, 2-16:1, 3-18:0, 4-16:1) [mitochondrial membrane] → 1.40594 cardiolipin backbone [mitochondrial membrane] + 0.508826 C16:1 chain [cytoplasm] + 0.284483 C18:0 chain [cytoplasm] + 0.282467 C18:1 chain [cytoplasm]. cardiolipin (1-18:1, 2-16:1, 3-18:0, 4-16:1) [mitochondrial membrane] SLIME rxn, no gene assigned. pseudo-reaction part of the SLIMEr formalism (PR #112); units in mg/gDWh
- cardiolipin (1-18:1, 2-16:1, 3-18:1, 4-16:1) [mitochondrial membrane] → 1.40191 cardiolipin backbone [mitochondrial membrane] + 0.508826 C16:1 chain [cytoplasm] + 0.564934 C18:1 chain [cytoplasm]. cardiolipin (1-18:1, 2-16:1, 3-18:1, 4-16:1) [mitochondrial membrane] SLIME rxn, no gene assigned. pseudo-reaction part of the SLIMEr formalism (PR #112); units in mg/gDWh
- cardiolipin (1-18:1, 2-16:1, 3-16:0, 4-18:1) [mitochondrial membrane] → 1.40594 cardiolipin backbone [mitochondrial membrane] + 0.256429 C16:0 chain [cytoplasm] + 0.254413 C16:1 chain [cytoplasm] + 0.564934 C18:1 chain [cytoplasm]. cardiolipin (1-18:1, 2-16:1, 3-16:0, 4-18:1) [mitochondrial membrane] SLIME rxn, no gene assigned. pseudo-reaction part of the SLIMEr formalism (PR #112); units in mg/gDWh
- cardiolipin (1-18:1, 2-16:1, 3-16:1, 4-18:1) [mitochondrial membrane] → 1.40191 cardiolipin backbone [mitochondrial membrane] + 0.508826 C16:1 chain [cytoplasm] + 0.564934 C18:1 chain [cytoplasm]. cardiolipin (1-18:1, 2-16:1, 3-16:1, 4-18:1) [mitochondrial membrane] SLIME rxn, no gene assigned. pseudo-reaction part of the SLIMEr formalism (PR #112); units in mg/gDWh
- cardiolipin (1-16:0, 2-18:1, 3-16:0, 4-16:1) [mitochondrial membrane] → 1.37991 cardiolipin backbone [mitochondrial membrane] + 0.512858 C16:0 chain [cytoplasm] + 0.254413 C16:1 chain [cytoplasm] + 0.282467 C18:1 chain [cytoplasm]. cardiolipin (1-16:0, 2-18:1, 3-16:0, 4-16:1) [mitochondrial membrane] SLIME rxn, no gene assigned. pseudo-reaction part of the SLIMEr formalism (PR #112); units in mg/gDWh
- cardiolipin (1-16:0, 2-18:1, 3-16:1, 4-16:1) [mitochondrial membrane] → 1.37587 cardiolipin backbone [mitochondrial membrane] + 0.256429 C16:0 chain [cytoplasm] + 0.508826 C16:1 chain [cytoplasm] + 0.282467 C18:1 chain [cytoplasm]. cardiolipin (1-16:0, 2-18:1, 3-16:1, 4-16:1) [mitochondrial membrane] SLIME rxn, no gene assigned. pseudo-reaction part of the SLIMEr formalism (PR #112); units in mg/gDWh
- cardiolipin (1-16:0, 2-18:1, 3-18:0, 4-16:1) [mitochondrial membrane] → 1.40796 cardiolipin backbone [mitochondrial membrane] + 0.256429 C16:0 chain [cytoplasm] + 0.254413 C16:1 chain [cytoplasm] + 0.284483 C18:0 chain [cytoplasm] + 0.282467 C18:1 chain [cytoplasm]. cardiolipin (1-16:0, 2-18:1, 3-18:0, 4-16:1) [mitochondrial membrane] SLIME rxn, no gene assigned. pseudo-reaction part of the SLIMEr formalism (PR #112); units in mg/gDWh
- cardiolipin (1-16:0, 2-18:1, 3-18:1, 4-16:1) [mitochondrial membrane] → 1.40393 cardiolipin backbone [mitochondrial membrane] + 0.256429 C16:0 chain [cytoplasm] + 0.254413 C16:1 chain [cytoplasm] + 0.564934 C18:1 chain [cytoplasm]. cardiolipin (1-16:0, 2-18:1, 3-18:1, 4-16:1) [mitochondrial membrane] SLIME rxn, no gene assigned. pseudo-reaction part of the SLIMEr formalism (PR #112); units in mg/gDWh
- cardiolipin (1-16:0, 2-18:1, 3-16:0, 4-18:1) [mitochondrial membrane] → 1.40796 cardiolipin backbone [mitochondrial membrane] + 0.512858 C16:0 chain [cytoplasm] + 0.564934 C18:1 chain [cytoplasm]. cardiolipin (1-16:0, 2-18:1, 3-16:0, 4-18:1) [mitochondrial membrane] SLIME rxn, no gene assigned. pseudo-reaction part of the SLIMEr formalism (PR #112); units in mg/gDWh
- cardiolipin (1-16:0, 2-18:1, 3-16:1, 4-18:1) [mitochondrial membrane] → 1.40393 cardiolipin backbone [mitochondrial membrane] + 0.256429 C16:0 chain [cytoplasm] + 0.254413 C16:1 chain [cytoplasm] + 0.564934 C18:1 chain [cytoplasm]. cardiolipin (1-16:0, 2-18:1, 3-16:1, 4-18:1) [mitochondrial membrane] SLIME rxn, no gene assigned. pseudo-reaction part of the SLIMEr formalism (PR #112); units in mg/gDWh
- cardiolipin (1-16:1, 2-18:1, 3-16:0, 4-16:1) [mitochondrial membrane] → 1.37789 cardiolipin backbone [mitochondrial membrane] + 0.256429 C16:0 chain [cytoplasm] + 0.508826 C16:1 chain [cytoplasm] + 0.282467 C18:1 chain [cytoplasm]. cardiolipin (1-16:1, 2-18:1, 3-16:0, 4-16:1) [mitochondrial membrane] SLIME rxn, no gene assigned. pseudo-reaction part of the SLIMEr formalism (PR #112); units in mg/gDWh